Model Exported from COBRA Toolbox (emilpaulitz/PCM): lysine synthesis
Organism: Arabidopsis thaliana
3 reactions and 4 genes.

- Pyruvate + Aspartate 4-semialdehyde → H2O, water + H+, proton + (2S,4S)-4-Hydroxy-2,3,4,5-tetrahydrodipicolinate in the chloroplast. Tetrahydrodipicolinate synthase (EC 4.3.3.7), encoded by lcl_VAHF01000001.1_prot_TXG73774.1_2353.
- H2O, water + Glutamate + H+, proton + 2,3,4,5-Tetrahydrodipicolinate → alpha-Ketoglutarate, 2-Oxoglutarate + Diaminopimelate in the chloroplast. DAP aminotransferase (EC 2.6.1.83), encoded by EZV62_016785 or lcl_VAHF01000007.1_prot_TXG58956.1_1500.
- H+, proton + meso-Diaminopimelate → CO2, carbon dioxide + Lysine in the chloroplast. DAP decarboxylase (EC 4.1.1.20), encoded by EZV62_011583.

Genes: lcl_VAHF01000001.1_prot_TXG73774.1_2353, EZV62_016785, lcl_VAHF01000007.1_prot_TXG58956.1_1500, EZV62_011583